Fatty acid biosynthesis in Chlamydia psittaci 6BC
Subsystem of KBase model GCF_000204255.1, a genome-scale metabolic model of Chlamydia psittaci 6BC. It holds 29 reactions and 8 genes.
The model file names no subsystems; reactions are grouped by the subsystem or pathway that their identifiers have in BiGG, VMH, KEGG or MetaCyc, so a group may be only a fragment of its pathway.

- ATP + H2CO3 + Holo-[carboxylase] <=> ADP + Phosphate + H+ + Carboxybiotin-carboxyl-carrier protein in the cytosol. biotin-carboxyl-carrier-protein:carbon-dioxide ligase (ADP-forming) (EC 6.3.4.14), encoded by accB and accC.
- NADH + 2 H+ + (2E)-Dodecenoyl-[acp] => NAD + Dodecanoyl-ACP in the cytosol. Dodecanoyl-[acyl-carrier protein]:malonyl-CoA C-acyltransferase(decarboxylating, oxoacyl- and enoyl-reducing) (EC 1.3.1.9, 2.3.1.86), encoded by G5O_RS07100.
- Dodecanoyl-ACP + Malonyl-acyl-carrierprotein- => CO2 + 3-oxotetradecanoyl-acp + ACP in the cytosol. dodecanoyl-[acyl-carrier-protein]:malonyl-[acyl-carrier-protein] C-acyltransferase (decarboxylating) (EC 2.3.1.179, 2.3.1.180, 2.3.1.41), encoded by fabF and fabH.
- NADP + HMA <=> NADPH + 3-oxotetradecanoyl-acp in the cytosol. (3R)-3-Hydroxytetradecanoyl-[acyl-carrier-protein]:NADP+ oxidoreductase (EC 1.1.1.100, 2.3.1.85, 2.3.1.86), encoded by fabG.
- CoA + H+ + hexadecanoyl-acp <=> Palmitoyl-CoA + ACP in the cytosol. [Acyl-carrier-protein] acetyltransferase, encoded by fabD.
- H+ + Malonyl-CoA + ACP <=> CoA + Malonyl-acyl-carrierprotein- in the cytosol. Malonyl-CoA:[acyl-carrier-protein] S-malonyltransferase (EC 2.3.1.39, 2.3.1.85, 2.3.1.86), encoded by fabD.
- Butyryl-ACP + Malonyl-acyl-carrierprotein- => CO2 + 3-Oxohexanoyl-[acp] + ACP in the cytosol. butyryl-[acyl-carrier protein]:malonyl-[acyl-carrier-protein] C-acyltransferase (decarboxylating) (EC 2.3.1.179, 2.3.1.180, 2.3.1.41), encoded by fabF and fabH.
- NADP + D-3-Hydroxyhexanoyl-[acp] <=> NADPH + 3-Oxohexanoyl-[acp] in the cytosol. (3R)-3-Hydroxyhexanoyl-[acyl-carrier-protein]:NADP+ oxidoreductase (EC 1.1.1.100, 2.3.1.85, 2.3.1.86), encoded by fabG.
- Acetyl-CoA + ACP <=> CoA + Acetyl-ACP in the cytosol. acetyl-CoA:[acyl-carrier-protein] S-acetyltransferase (EC 2.3.1.179, 2.3.1.180, 2.3.1.38), encoded by fabF and fabH.
- Malonyl-acyl-carrierprotein- + Acetyl-ACP => CO2 + Acetoacetyl-ACP + ACP in the cytosol. Acyl-[acyl-carrier-protein]:malonyl-[acyl-carrier-protein] C-acyltransferase (decarboxylating) (EC 2.3.1.179, 2.3.1.180, 2.3.1.41), encoded by fabF and fabH.
- NADP + (R)-3-Hydroxybutanoyl-[acyl-carrier protein] <=> NADPH + Acetoacetyl-ACP in the cytosol. (3R)-3-Hydroxybutanoyl-[acyl-carrier protein]:NADP+ oxidoreductase (EC 1.1.1.100, 2.3.1.85, 2.3.1.86), encoded by fabG.
- H2O + 2 NADP + CO2 + Myristoyl-ACP + ACP => 2 NADPH + 2 H+ + Dodecanoyl-ACP + Malonyl-acyl-carrierprotein- in the cytosol. fatty-acyl-ACP synthase (n-C14:0ACP), mitochondrial, no gene assigned.
- H+ + Hexanoyl-ACP + Malonyl-acyl-carrierprotein- => CO2 + 3-oxooctanoyl-acp + ACP in the cytosol. hexanoyl-[acyl-carrier protein]:malonyl-[acyl-carrier-protein] C-acyltransferase (decarboxylating) (EC 2.3.1.179, 2.3.1.180, 2.3.1.41), encoded by fabF and fabH.
- NADP + (R)-3-Hydroxyoctanoyl-[acyl-carrier protein] <=> NADPH + H+ + 3-oxooctanoyl-acp in the cytosol. (3R)-3-Hydroxyoctanoyl-[acyl-carrier-protein]:NADP+ oxidoreductase (EC 1.1.1.100, 2.3.1.85, 2.3.1.86), encoded by fabG.
- Decanoyl-ACP + Malonyl-acyl-carrierprotein- => CO2 + 3-oxododecanoyl-acp + ACP in the cytosol. Decanoyl-[acyl-carrier protein]:malonyl-[acyl-carrier-protein] C-acyltransferase (decarboxylating) (EC 2.3.1.179, 2.3.1.180, 2.3.1.41), encoded by fabF and fabH.
- NADP + D-3-Hydroxydodecanoyl-[acp] <=> NADPH + 3-oxododecanoyl-acp in the cytosol. (3R)-3-Hydroxydodecanoyl-[acyl-carrier-protein]:NADP+ oxidoreductase (EC 1.1.1.100, 2.3.1.85, 2.3.1.86), encoded by fabG.
- Myristoyl-ACP + Malonyl-acyl-carrierprotein- => CO2 + 3-oxohexadecanoyl-acp + ACP in the cytosol. Tetradecanoyl-[acyl-carrier protein]:malonyl-[acyl-carrier-protein] C-acyltransferase (decarboxylating) (EC 2.3.1.179, 2.3.1.180, 2.3.1.41), encoded by fabF and fabH.
- NADP + R-3-hydroxypalmitoyl-acyl-carrierprotein- <=> NADPH + 3-oxohexadecanoyl-acp in the cytosol. (3R)-3-Hydroxypalmitoyl-[acyl-carrier-protein]:NADP+ oxidoreductase (EC 1.1.1.100, 2.3.1.85, 2.3.1.86), encoded by fabG.
- Octanoyl-ACP + Malonyl-acyl-carrierprotein- => CO2 + 3-oxodecanoyl-acp + ACP in the cytosol. Octanoyl-[acyl-carrier protein]:malonyl-[acyl-carrier-protein] C-acyltransferase (decarboxylating) (EC 2.3.1.179, 2.3.1.180, 2.3.1.41), encoded by fabF and fabH.
- NADP + (R)-3-Hydroxydecanoyl-[acyl-carrier protein] <=> NADPH + H+ + 3-oxodecanoyl-acp in the cytosol. (3R)-3-Hydroxydecanoyl-[acyl-carrier-protein]:NADP+ oxidoreductase (EC 1.1.1.100, 2.3.1.85, 2.3.1.86), encoded by fabG.
- NADH + 2 H+ + (2E)-Decenoyl-[acp] => NAD + Decanoyl-ACP in the cytosol. Decanoyl-[acyl-carrier protein]:malonyl-CoA C-acyltransferase(decarboxylating, oxoacyl- and enoyl-reducing) (EC 1.3.1.9, 2.3.1.86), encoded by G5O_RS07100.
- NADH + 2 H+ + But-2-enoyl-[acyl-carrier protein] => NAD + Butyryl-ACP in the cytosol. Butyryl-[acyl-carrier protein]:malonyl-CoA C-acyltransferase(decarboxylating, oxoacyl- and enoyl-reducing) (EC 1.3.1.9, 2.3.1.86), encoded by G5O_RS07100.
- NADH + H+ + (2E)-Octadecenoyl-[acp] <=> NAD + Stearoyl-[acyl-carrier protein] in the cytosol. rxn07579 (EC 1.3.1.-, 1.3.1.9), encoded by G5O_RS07100.
- ATP + CoA + hexadecenoate => PPi + AMP + Hexadecenoyl-CoA in the cytosol. fatty-acid--CoA ligase (hexadecenoate), peroxisomal, encoded by G5O_RS09355.
- NADH + H+ + (2E)-Octenoyl-[acp] => NAD + Octanoyl-ACP in the cytosol. Octanoyl-[acyl-carrier protein]:malonyl-CoA C-acyltransferase(decarboxylating, oxoacyl- and enoyl-reducing) (EC 1.3.1.9, 2.3.1.86), encoded by G5O_RS07100.
- ATP + CoA + Palmitate => PPi + AMP + H+ + Palmitoyl-CoA in the cytosol. Palmitate:CoA ligase (AMP-forming) (EC 6.2.1.3), encoded by G5O_RS09355.
- NADH + H+ + (2E)-Hexadecenoyl-[acp] => NAD + hexadecanoyl-acp in the cytosol. Hexadecanoyl-[acyl-carrier protein]:malonyl-CoA C-acyltransferase(decarboxylating, oxoacyl- and enoyl-reducing) (EC 1.3.1.9, 2.3.1.86), encoded by G5O_RS07100.
- NADH + 2 H+ + (2E)-Tetradecenoyl-[acp] => NAD + Myristoyl-ACP in the cytosol. Tetradecanoyl-[acyl-carrier protein]:malonyl-CoA C-acyltransferase(decarboxylating, oxoacyl- and enoyl-reducing) (EC 1.3.1.9, 2.3.1.86), encoded by G5O_RS07100.
- NADH + H+ + (2E)-Hexenoyl-[acp] => NAD + Hexanoyl-ACP in the cytosol. Hexanoyl-[acyl-carrier protein]:malonyl-CoA C-acyltransferase(decarboxylating, oxoacyl- and enoyl-reducing) (EC 1.3.1.9, 2.3.1.86), encoded by G5O_RS07100.

Genes: fabF, fabH, accB, accC, G5O_RS07100, fabD, fabG, G5O_RS09355